One subsystem of Koduru2022 - Lactobacillus plantarum WCFS1  (mifne/co-cultivation-metabolic-atlas), a genome-scale metabolic model of Lactiplantibacillus plantarum WCFS1: 14 reactions and 13 genes.

- H2O + O Phospho 4 hydroxy L threonine → 4-Hydroxy-L-threonine + Phosphate in the cytoplasm. threonine synthase (EC 4.2.3, 4.2.3.1), encoded by COBRAProtein16 [lp_2758].
- ATP + L-Homoserine → ADP + H+ + O-Phospho-L-homoserine in the cytoplasm. homoserine kinase (EC 2.7.1.39), encoded by COBRAProtein445 [lp_0572].
- H2O + O-Phospho-L-homoserine → Phosphate + L-Threonine in the cytoplasm. threonine synthase (EC 4.2.3.1), encoded by COBRAProtein16 [lp_2758].
- L-Threonine ⇌ Acetaldehyde + Glycine in the cytoplasm. threonine aldolase (EC 4.1.2.48, 4.1.2.5), no gene assigned.
- L-Threonine → 2-Oxobutanoate + Ammonium in the cytoplasm. L-threonine deaminase, no gene assigned.
- NAD+ + L-Threonine → L-2-Amino-3-oxobutanoate + 2 H+ + NADH in the cytoplasm. L-threonine dehydrogenase (EC 1.1.1.103), encoded by COBRAProtein135 [lp_3545].
- 3-Phospho-D-glycerate + NAD+ → 3-Phosphohydroxypyruvate + H+ + NADH in the cytoplasm. phosphoglycerate dehydrogenase (EC 1.1.1.95), encoded by COBRAProtein601 [lp_2790] or COBRAProtein599 [lp_0203] or COBRAProtein600 [lp_0785].
- 3-Phosphohydroxypyruvate + L-Glutamate → 2-Oxoglutarate + O-Phospho-L-serine in the cytoplasm. phosphoserine transaminase (EC 2.6.1.52), encoded by COBRAProtein677 [lp_0204].
- H2O + O-Phospho-L-serine → Phosphate + L-Serine in the cytoplasm. phosphoserine phosphatase (L-serine) (EC 3.1.3.3), no gene assigned.
- L-Serine → Ammonium + Pyruvate in the cytoplasm. L-serine deaminase (EC 4.3.1.15, 4.3.1.17, 4.3.1.19), encoded by COBRAProtein734 [lp_0505] and COBRAProtein735 [lp_0506].
- (2-Aminoethyl)phosphonate + Pyruvate → L-Alanine + Phosphonoacetaldehyde in the cytoplasm. 2-aminoethylphosphonate-pyruvate transaminase, encoded by COBRAProtein72 [lp_0710].
- D-Serine → Ammonium + Pyruvate in the cytoplasm. D-serine deaminase (EC 4.3.1.18), encoded by COBRAProtein733 [lp_2776].
- S aminomethyldihydrolipoamide + 5,6,7,8-Tetrahydrofolate → Lipoamide + 5,10-Methylenetetrahydrofolate + Ammonia in the cytoplasm. S aminomethyldihydrolipoylprotein 6S tetrahydrofolate aminomethyltransferase ammonia forming, encoded by COBRAProtein348 [lp_2721].
- L-Homoserine → 2-Oxobutanoate + Ammonium in the cytoplasm. L-homeserine ammonia-lyase, encoded by COBRAProtein219 [lp_0255].

Genes: COBRAProtein16, COBRAProtein72, COBRAProtein445, COBRAProtein601, COBRAProtein599, COBRAProtein600, COBRAProtein677, COBRAProtein733, COBRAProtein734, COBRAProtein735, COBRAProtein348, COBRAProtein219, COBRAProtein135

Subsystem: Glycine, serine and threonine metabolism